Mycolic acid biosynthesis - Mycobacterium tuberculosis variant bovis BCG Tokyo 172
KEGG pathway mbt00074
Organism: Mycobacterium tuberculosis variant bovis BCG Tokyo 172 (Prokaryotes > Bacteria > Actinomycetota > Mycobacterium)
Genes are placed on KEGG's reference pathway by orthology. The organism may not use every step.
Class: Metabolism > Lipid metabolism

Mycolic acids are alpha-alkyl, beta-hydroxy long-chain fatty acids, which are essential components of the cell walls of mycobacteria and related bacteria such as Nocardia and Rhodococcus. The structures of mycolic acids are composed of a meromycolic chain and an alpha-branch. Functional groups and carbon chain lengths vary depending on the genus, species and strain levels of bacteria. Corynebacteria also synthesize mycolic acids, called corynomycolic acids, which are shorter and less modified than mycobacterial mycolic acids. In mycobacteria, the biosynthetic pathway starts with de novo synthesis and elongation of fatty acids by FAS I and FAS II, respectively. FAS II products undergo further elongation, desaturation and modification to produce meromycolic acids, while carboxylation of very-long-chain acyl-CoA further elongated by FAS I yields carboxyacyl-CoA (alpha-branch). Mycolic beta-ketoester formed by condensation of the activated meromycolic chain and the carboxylated acyl chain, upon reduction, leads to the mature mycolate, TMM (trehalose monomycolate). Mycolyltransferase (Ag85) then catalyzes the transfer of a mycolate from TMM to the cell wall arabinogalactan and to other TMMs to form mAGP and TDM (trehalose dimycolate), respectively.

## Meromycolic acid biosynthesis, initiation and elongation FAS II (KasA and KasB) (module M00886, complete in this genome)
(1) Acetyl-CoA => Malonyl-CoA. ATP + Acetyl-CoA + HCO3- <=> ADP + Orthophosphate + Malonyl-CoA (R00742, EC 6.4.1.2). Catalysed by acetyl-CoA/propionyl-CoA/long-chain acyl-CoA carboxylase, biotin carboxylase, biotin carboxyl carrier protein: accA3 (JTY_3310); acetyl-CoA/propionyl-CoA carboxylase carboxyl transferase subunit: accD6 (JTY_2258).
(2) Malonyl-CoA + Acyl-carrier protein => Malonyl-[acyl-carrier protein]. Malonyl-CoA + Acyl-carrier protein <=> CoA + Malonyl-[acyl-carrier protein] (R01626, EC 2.3.1.39, 2.3.1.-). Catalysed by [acyl-carrier-protein] S-malonyltransferase: fabD2 (JTY_0668), fabD (JTY_2254); fatty acid synthase, bacteria type: fas (JTY_2539).
(3) Long-chain acyl-CoA + Malonyl-[acyl-carrier protein] => Long-chain 3-oxoacyl-[acyl-carrier protein]. Long-chain acyl-CoA + Malonyl-[acyl-carrier protein] <=> Long-chain 3-oxoacyl-[acyl-carrier protein] + CoA + CO2 (R13257, EC 2.3.1.301). Catalysed by mycobacterial beta-ketoacyl-[acyl-carrier protein] synthase III: fabH (JTY_0547).
(4) From the product of step 2: Long-chain acyl-[acyl-carrier protein] + Malonyl-[acyl-carrier protein] => Long-chain 3-oxoacyl-[acyl-carrier protein]. Long-chain acyl-[acyl-carrier protein] + Malonyl-[acyl-carrier protein] <=> Long-chain 3-oxoacyl-[acyl-carrier protein] + CO2 + Acyl-carrier protein (R13258, EC 2.3.1.293). Catalysed by meromycolic acid 3-oxoacyl-[acyl-carrier protein] synthase I: kasA (JTY_2256).
(5) Long-chain 3-oxoacyl-[acyl-carrier protein] => Long-chain (3R)-3-hydroxyacyl-[acyl-carrier protein]. Long-chain (3R)-3-hydroxyacyl-[acyl-carrier protein] + NADP+ <=> Long-chain 3-oxoacyl-[acyl-carrier protein] + NADPH + H+ (R13259, EC 1.1.1.-). Catalysed by meromycolic acid 3-oxoacyl-[acyl-carrier protein] reductase: fabG1 (JTY_1520).
(6) Long-chain (3R)-3-hydroxyacyl-[acyl-carrier protein] => Long-chain trans-2-enoyl-[acyl-carrier protein]. Long-chain (3R)-3-hydroxyacyl-[acyl-carrier protein] <=> Long-chain trans-2-enoyl-[acyl-carrier protein] + H2O (R13260, EC 4.2.1.-). Catalysed by meromycolic acid (3R)-3-hydroxyacyl-[acyl-carrier protein] dehydratase HadA: JTY_0654; meromycolic acid (3R)-3-hydroxyacyl-[acyl-carrier protein] dehydratase HadB: JTY_0655.
(7) Long-chain trans-2-enoyl-[acyl-carrier protein] => Long-chain acyl-[acyl-carrier protein]. Long-chain acyl-[acyl-carrier protein] + NAD+ <=> Long-chain trans-2-enoyl-[acyl-carrier protein] + NADH + H+ (R13261, EC 1.3.1.118). Catalysed by meromycolic acid enoyl-[acyl-carrier protein] reductase: inhA (JTY_1521).
(8) From the product of step 2: Very-long-chain acyl-[acyl-carrier protein] + Malonyl-[acyl-carrier protein] => Very-long-chain 3-oxoacyl-[acyl-carrier protein]. Very-long-chain acyl-[acyl-carrier protein] + Malonyl-[acyl-carrier protein] <=> Very-long-chain 3-oxoacyl-[acyl-carrier protein] + CO2 + Acyl-carrier protein (R13262, EC 2.3.1.293). Catalysed by meromycolic acid 3-oxoacyl-[acyl-carrier protein] synthase I: kasA.
(9) Very-long-chain 3-oxoacyl-[acyl-carrier protein] => Very-long-chain (3R)-3-hydroxyacyl-[acyl-carrier protein]. Very-long-chain (3R)-3-hydroxyacyl-[acyl-carrier protein] + NADP+ <=> Very-long-chain 3-oxoacyl-[acyl-carrier protein] + NADPH + H+ (R13263, EC 1.1.1.-). Catalysed by meromycolic acid 3-oxoacyl-[acyl-carrier protein] reductase: fabG1.
(10) Very-long-chain (3R)-3-hydroxyacyl-[acyl-carrier protein] => Very-long-chain trans-2-enoyl-[acyl-carrier protein]. Very-long-chain (3R)-3-hydroxyacyl-[acyl-carrier protein] <=> Very-long-chain trans-2-enoyl-[acyl-carrier protein] + H2O (R13264, EC 4.2.1.-). Catalysed by meromycolic acid (3R)-3-hydroxyacyl-[acyl-carrier protein] dehydratase HadA: JTY_0654; meromycolic acid (3R)-3-hydroxyacyl-[acyl-carrier protein] dehydratase HadB: JTY_0655.
(11) Very-long-chain trans-2-enoyl-[acyl-carrier protein] => Very-long-chain acyl-[acyl-carrier protein]. Very-long-chain acyl-[acyl-carrier protein] + NAD+ <=> Very-long-chain trans-2-enoyl-[acyl-carrier protein] + NADH + H+ (R13265, EC 1.3.1.118). Catalysed by meromycolic acid enoyl-[acyl-carrier protein] reductase: inhA.
(12) From the product of step 2: Ultra-long-chain mono-unsaturated acyl-[acyl-carrier protein] + Malonyl-[acyl-carrier protein] => Ultra-long-chain mono-unsaturated 3-oxo-fatty acyl-[acyl-carrier protein]. Ultra-long-chain mono-unsaturated acyl-[acyl-carrier protein] + Malonyl-[acyl-carrier protein] <=> Ultra-long-chain mono-unsaturated 3-oxo-fatty acyl-[acyl-carrier protein] + CO2 + Acyl-carrier protein (R13266, EC 2.3.1.293). Catalysed by meromycolic acid 3-oxoacyl-[acyl-carrier protein] synthase I: kasA.
(13) Ultra-long-chain mono-unsaturated 3-oxo-fatty acyl-[acyl-carrier protein] => Ultra-long-chain mono-unsaturated (3R)-3-hydroxyacyl-[acyl-carrier protein]. Ultra-long-chain mono-unsaturated (3R)-3-hydroxyacyl-[acyl-carrier protein] + NADP+ <=> Ultra-long-chain mono-unsaturated 3-oxo-fatty acyl-[acyl-carrier protein] + NADPH + H+ (R13267, EC 1.1.1.-). Catalysed by meromycolic acid 3-oxoacyl-[acyl-carrier protein] reductase: fabG1.
(14) Ultra-long-chain mono-unsaturated (3R)-3-hydroxyacyl-[acyl-carrier protein] => Ultra-long-chain mono-unsaturated trans-2-enoyl-[acyl-carrier protein]. Ultra-long-chain mono-unsaturated (3R)-3-hydroxyacyl-[acyl-carrier protein] <=> Ultra-long-chain mono-unsaturated trans-2-enoyl-[acyl-carrier protein] + H2O (R13268, EC 4.2.1.-). Catalysed by meromycolic acid (3R)-3-hydroxyacyl-[acyl-carrier protein] dehydratase HadA: JTY_0654; meromycolic acid (3R)-3-hydroxyacyl-[acyl-carrier protein] dehydratase HadB: JTY_0655.
(15) Ultra-long-chain mono-unsaturated trans-2-enoyl-[acyl-carrier protein] => Ultra-long-chain mono-unsaturated acyl-[acyl-carrier protein]. Ultra-long-chain mono-unsaturated acyl-[acyl-carrier protein] + NAD+ <=> Ultra-long-chain mono-unsaturated trans-2-enoyl-[acyl-carrier protein] + NADH + H+ (R13269, EC 1.3.1.118). Catalysed by meromycolic acid enoyl-[acyl-carrier protein] reductase: inhA.
(16) From the product of step 2: Ultra-long-chain di-unsaturated acyl-[acyl-carrier protein] + Malonyl-[acyl-carrier protein] => Ultra-long-chain di-unsaturated 3-oxo-fatty acyl-[acyl-carrier protein]. Ultra-long-chain di-unsaturated acyl-[acyl-carrier protein] + Malonyl-[acyl-carrier protein] <=> Ultra-long-chain di-unsaturated 3-oxo-fatty acyl-[acyl-carrier protein] + CO2 + Acyl-carrier protein (R13270, EC 2.3.1.294). Catalysed by meromycolic acid 3-oxoacyl-[acyl-carrier protein] synthase II: kasB (JTY_2257).
(17) Ultra-long-chain di-unsaturated 3-oxo-fatty acyl-[acyl-carrier protein] => Ultra-long-chain di-unsaturated (3R)-3-hydroxyacyl-[acyl-carrier protein]. Ultra-long-chain di-unsaturated (3R)-3-hydroxyacyl-[acyl-carrier protein] + NADP+ <=> Ultra-long-chain di-unsaturated 3-oxo-fatty acyl-[acyl-carrier protein] + NADPH + H+ (R13271, EC 1.1.1.-). Catalysed by meromycolic acid 3-oxoacyl-[acyl-carrier protein] reductase: fabG1.
(18) Ultra-long-chain di-unsaturated (3R)-3-hydroxyacyl-[acyl-carrier protein] => Ultra-long-chain di-unsaturated trans-2-enoyl-[acyl-carrier protein]. Ultra-long-chain di-unsaturated (3R)-3-hydroxyacyl-[acyl-carrier protein] <=> Ultra-long-chain di-unsaturated trans-2-enoyl-[acyl-carrier protein] + H2O (R13272, EC 4.2.1.-). Catalysed by meromycolic acid (3R)-3-hydroxyacyl-[acyl-carrier protein] dehydratase HadB: JTY_0655; meromycolic acid (3R)-3-hydroxyacyl-[acyl-carrier protein] dehydratase HadC: JTY_0656; meromycolic acid (3R)-3-hydroxyacyl-[acyl-carrier protein] dehydratase HadD: JTY_0517.
(19) Ultra-long-chain di-unsaturated trans-2-enoyl-[acyl-carrier protein] => Ultra-long-chain di-unsaturated acyl-[acyl-carrier protein]. Ultra-long-chain di-unsaturated acyl-[acyl-carrier protein] + NAD+ <=> Ultra-long-chain di-unsaturated trans-2-enoyl-[acyl-carrier protein] + NADH + H+ (R13273, EC 1.3.1.118). Catalysed by meromycolic acid enoyl-[acyl-carrier protein] reductase: inhA.

## Mycolic acid biosynthesis, meromycolic acid + alpha-carboxyacyl-CoA + trehalose => TMM => TDM/mAGP/GMM (module M00887, complete in this genome)
(1) Very-long-chain acyl-CoA => Very-long-chain alpha-carboxyacyl-CoA. ATP + Very-long-chain acyl-CoA + HCO3- <=> ADP + Orthophosphate + Very-long-chain alpha-carboxyacyl-CoA (R13256, EC 6.4.1.-). Catalysed by acetyl-CoA/propionyl-CoA/long-chain acyl-CoA carboxylase, biotin carboxylase, biotin carboxyl carrier protein: accA3; long-chain acyl-CoA carboxylase carboxyl transferase subunit: accD4 (JTY_3863); propionyl-CoA/long-chain acyl-CoA carboxylase carboxyl transferase subunit: accD5 (JTY_3305); acyl-CoA carboxylase epsilon subunit: JTY_3306.
(2) New starting compound: Meromycolic acid => Meromycoloyl-[acp Pks13]. ATP + Meromycolic acid + Acyl-carrier protein <=> AMP + Diphosphate + Meromycoloyl-[acp Pks13] (R13274, EC 6.2.1.-). Catalysed by fatty acyl-AMP ligase FadD32: fadD32 (JTY_3865).
(3) Meromycoloyl-[acp Pks13] + Very-long-chain alpha-carboxyacyl-CoA + alpha,alpha-Trehalose => Trehalose mycolic-beta-ketoester. Meromycoloyl-[acp] + Very-long-chain alpha-carboxyacyl-CoA + alpha,alpha-Trehalose <=> Trehalose mycolic-beta-ketoester + CoA + CO2 + Acyl-carrier protein (R13275). Catalysed by polyketide synthase 13: pks13 (JTY_3864).
(4) Trehalose mycolic-beta-ketoester => Trehalose monomycolate. Trehalose monomycolate + NADP+ <=> Trehalose mycolic-beta-ketoester + NADPH + H+ (R13276). Catalysed by mycolic acid reductase: JTY_2523.
(5) Trehalose monomycolate => Trehalose dimycolate. 2 Trehalose monomycolate <=> alpha,alpha-Trehalose + Trehalose dimycolate (R13277, EC 2.3.1.122). Catalysed by diacylglycerol O-acyltransferase / trehalose O-mycolyltransferase / mycolyltransferase Ag85: fbpC (JTY_0133), fbpB (JTY_1907), fbpA (JTY_3868).
(6) From the product of step 4: Trehalose monomycolate => mAGP. Trehalose monomycolate + AGP <=> alpha,alpha-Trehalose + mAGP (R13278, EC 2.3.1.-). Catalysed by diacylglycerol O-acyltransferase / trehalose O-mycolyltransferase / mycolyltransferase Ag85: fbpC, fbpB, fbpA.
(7) From the product of step 4: Trehalose monomycolate + D-Glucose => Glucose monomycolate. Trehalose monomycolate + D-Glucose <=> alpha,alpha-Trehalose + Glucose monomycolate (R13280, EC 2.3.1.-). Catalysed by diacylglycerol O-acyltransferase / trehalose O-mycolyltransferase / mycolyltransferase Ag85: fbpC, fbpB, fbpA.

## Further reactions
- Trehalose dimycolate => Mycolic acid. Trehalose dimycolate + H2O <=> Mycolic acid + Trehalose monomycolate (R13279). Catalysed by trehalose dimycolate hydrolase: cut3 (JTY_3517).
- Apo-[acyl-carrier protein] => Acyl-carrier protein. CoA + Apo-[acyl-carrier protein] <=> Adenosine 3',5'-bisphosphate + Acyl-carrier protein (R01625, EC 2.7.8.7). Catalysed by holo-[acyl-carrier protein] synthase: acpS (JTY_2538); enterobactin synthetase component D / holo-[acyl-carrier protein] synthase: JTY_2806.

## Other genes on the map
- JTY_1380: acyl carrier protein [K02078]
- acpP (JTY_2255): acyl carrier protein [K02078]
- desA1 (JTY_0847): putative acyl-[acyl-carrier protein] desaturase [K03921; EC 1.14.19.2, 1.14.19.11, 1.14.19.26]
- desA2 (JTY_1127): putative acyl-[acyl-carrier protein] desaturase [K03922; EC 1.14.19.2, 1.14.19.-]
- umaA1 (JTY_0479): putative mycolic acid synthase [K26590; EC 2.1.1.-]
- pcaA (JTY_0480): mycolic acid synthase [K26591]
- mmaA4 (JTY_0661): methoxy mycolic acid synthase 4 [K26592]
- mmaA3 (JTY_0662): methoxy mycolic acid synthase 3 [K26593]
- mmaA2 (JTY_0663): methoxy mycolic acid synthase 2 [K26595]
- mmaA1 (JTY_0664): methoxy mycolic acid synthase 1 [K26594; EC 2.1.1.-]
- cmaA2 (JTY_0516): cyclopropane-fatty-acyl-phospholipid synthase 2 [K26596]
- fgd2 (JTY_0136): putative F420-dependant glucose-6-phosphate dehydrogenase [K00120; EC 1.1.98.-]

## Modules complete in this genome
- Mycolic acid biosynthesis, meromycolic acid + alpha-carboxyacyl-CoA + trehalose => TMM => TDM/mAGP/GMM (M00887)
- Meromycolic acid biosynthesis, initiation and elongation FAS II (KasA) (M00885)
- Meromycolic acid biosynthesis, initiation and elongation FAS II (KasA and KasB) (M00886)
